One subsystem of Phenylobacterium-zucineum (paromita98/RECONSTRUCTION-OF-GENOME-SCALE-METABOLIC-MODEL), a genome-scale metabolic model of Phenylobacterium zucineum: 72 reactions and 25 genes.

reaction | equation | compartment | EC | gene rule | PMID
Propanoyl-CoA:carbon-dioxide ligase (ADP-forming) | ATP + H2CO3 + Propionyl-CoA → H+ + ADP + Phosphate + D-methylmalonyl-CoA | cytosol | 6.4.1.3 | (NC_011144_1_1450201_1451730 or NC_011144_1_2940698_2942104 or NC_011144_1_3446773_3448362 or NC_011144_1_3477244_3473972) and NC_011144_1_1454632_1456599 | -
Trehalose-6-phosphate phosphohydrolase | H2O + Trehalose 6-phosphate → TRHL + Phosphate | cytosol | 3.1.3.12 | - | -
Dodecanoyl-[acyl-carrier protein]:malonyl-CoA C-acyltransferase(decarboxylating, oxoacyl- and enoyl-reducing) | H+ + NADH + (2E)-Dodecenoyl-[acp] → NAD + Dodecanoyl-ACP | cytosol | 2.3.1.86 | NC_011144_1_1326487_1327887 or NC_011144_1_1526138_1527742 or NC_011144_1_2136896_2138434 or NC_011144_1_2306868_2308439 or NC_011144_1_23624_22857 or NC_011144_1_2389174_2390700 or NC_011144_1_2878991_2877495 or NC_011144_1_2881995_2880433 or NC_011144_1_3138353_3136779 or NC_011144_1_3489479_3490900 or NC_011144_1_3738703_3737072 or NC_011144_1_726438_727973 | -
dodecanoyl-[acyl-carrier-protein]:malonyl-[acyl-carrier-protein] C-acyltransferase (decarboxylating) | H+ + Dodecanoyl-ACP + Malonyl-acyl-carrierprotein- → CO2 + 3-oxotetradecanoyl-acp + ACP | cytosol | 2.3.1.179, 2.3.1.41 | NC_011144_1_1326487_1327887 or NC_011144_1_1526138_1527742 or NC_011144_1_1760695_1761966 or NC_011144_1_1866326_1865367 or NC_011144_1_2136896_2138434 or NC_011144_1_2306868_2308439 or NC_011144_1_2389174_2390700 or NC_011144_1_25168_23960 or NC_011144_1_2878991_2877495 or NC_011144_1_2881995_2880433 or NC_011144_1_3138353_3136779 or NC_011144_1_3489479_3490900 or NC_011144_1_3738703_3737072 or NC_011144_1_726438_727973 | -
(3R)-3-Hydroxytetradecanoyl-[acyl-carrier-protein]:NADP+ oxidoreductase | NADP + HMA ⇌ H+ + NADPH + 3-oxotetradecanoyl-acp | cytosol | 2.3.1.86 | NC_011144_1_1326487_1327887 or NC_011144_1_1526138_1527742 or NC_011144_1_1759508_1760245 or NC_011144_1_2136896_2138434 or NC_011144_1_2306868_2308439 or NC_011144_1_2389174_2390700 or NC_011144_1_2878991_2877495 or NC_011144_1_2881995_2880433 or NC_011144_1_3138353_3136779 or NC_011144_1_3489479_3490900 or NC_011144_1_3738703_3737072 or NC_011144_1_726438_727973 | -
acetyl-CoA:[acyl-carrier-protein] S-acetyltransferase | Acetyl-CoA + ACP ⇌ CoA + Acetyl-ACP | cytosol | 2.3.1.86 | NC_011144_1_1326487_1327887 or NC_011144_1_1526138_1527742 or NC_011144_1_1866329_1865364 or NC_011144_1_2136896_2138434 or NC_011144_1_2306868_2308439 or NC_011144_1_2389174_2390700 or NC_011144_1_2878991_2877495 or NC_011144_1_2881995_2880433 or NC_011144_1_3138353_3136779 or NC_011144_1_3489479_3490900 or NC_011144_1_3738703_3737072 or NC_011144_1_726438_727973 | -
Acyl-[acyl-carrier-protein]:malonyl-[acyl-carrier-protein] C-acyltransferase (decarboxylating) | H+ + Malonyl-acyl-carrierprotein- + Acetyl-ACP → CO2 + Acetoacetyl-ACP + ACP | cytosol | 2.3.1.179, 2.3.1.41 | NC_011144_1_1326487_1327887 or NC_011144_1_1526138_1527742 or NC_011144_1_1760695_1761966 or NC_011144_1_1866326_1865367 or NC_011144_1_2136896_2138434 or NC_011144_1_2306868_2308439 or NC_011144_1_2389174_2390700 or NC_011144_1_25168_23960 or NC_011144_1_2878991_2877495 or NC_011144_1_2881995_2880433 or NC_011144_1_3138353_3136779 or NC_011144_1_3489479_3490900 or NC_011144_1_3738703_3737072 or NC_011144_1_726438_727973 | -
(3R)-3-Hydroxybutanoyl-[acyl-carrier protein]:NADP+ oxidoreductase | NADP + (R)-3-Hydroxybutanoyl-[acyl-carrier protein] ⇌ H+ + NADPH + Acetoacetyl-ACP | cytosol | 2.3.1.86 | NC_011144_1_1326487_1327887 or NC_011144_1_1526138_1527742 or NC_011144_1_1759508_1760245 or NC_011144_1_2136896_2138434 or NC_011144_1_2306868_2308439 or NC_011144_1_2389174_2390700 or NC_011144_1_2878991_2877495 or NC_011144_1_2881995_2880433 or NC_011144_1_3138353_3136779 or NC_011144_1_3489479_3490900 or NC_011144_1_3738703_3737072 or NC_011144_1_726438_727973 | -
Malonyl-CoA:[acyl-carrier-protein] S-malonyltransferase | Malonyl-CoA + ACP → CoA + Malonyl-acyl-carrierprotein- | cytosol | 2.3.1.86 | NC_011144_1_1326487_1327887 or NC_011144_1_1526138_1527742 or NC_011144_1_2136896_2138434 or NC_011144_1_2306868_2308439 or NC_011144_1_2389174_2390700 or NC_011144_1_2878991_2877495 or NC_011144_1_2881995_2880433 or NC_011144_1_3138353_3136779 or NC_011144_1_3489479_3490900 or NC_011144_1_3738703_3737072 or NC_011144_1_726438_727973 | -
Octanoyl-[acyl-carrier protein]:malonyl-[acyl-carrier-protein] C-acyltransferase (decarboxylating) | H+ + Octanoyl-ACP + Malonyl-acyl-carrierprotein- → CO2 + 3-oxodecanoyl-acp + ACP | cytosol | 2.3.1.179, 2.3.1.41 | NC_011144_1_1326487_1327887 or NC_011144_1_1526138_1527742 or NC_011144_1_1760695_1761966 or NC_011144_1_1866326_1865367 or NC_011144_1_2136896_2138434 or NC_011144_1_2306868_2308439 or NC_011144_1_2389174_2390700 or NC_011144_1_25168_23960 or NC_011144_1_2878991_2877495 or NC_011144_1_2881995_2880433 or NC_011144_1_3138353_3136779 or NC_011144_1_3489479_3490900 or NC_011144_1_3738703_3737072 or NC_011144_1_726438_727973 | -
(3R)-3-Hydroxydecanoyl-[acyl-carrier-protein]:NADP+ oxidoreductase | H+ + NADPH + 3-oxodecanoyl-acp → NADP + (R)-3-Hydroxydecanoyl-[acyl-carrier protein] | cytosol | 2.3.1.86 | NC_011144_1_1326487_1327887 or NC_011144_1_1526138_1527742 or NC_011144_1_1759508_1760245 or NC_011144_1_2136896_2138434 or NC_011144_1_2306868_2308439 or NC_011144_1_2389174_2390700 or NC_011144_1_2878991_2877495 or NC_011144_1_2881995_2880433 or NC_011144_1_3138353_3136779 or NC_011144_1_3489479_3490900 or NC_011144_1_3738703_3737072 or NC_011144_1_726438_727973 | -
(3R)-3-Hydroxybutanoyl-[acyl-carrier-protein] hydro-lyase | (R)-3-Hydroxydecanoyl-[acyl-carrier protein] ⇌ H2O + (2E)-Decenoyl-[acp] | cytosol | 2.3.1.86 | NC_011144_1_1326487_1327887 or NC_011144_1_1526138_1527742 or NC_011144_1_2136896_2138434 or NC_011144_1_2306868_2308439 or NC_011144_1_2389174_2390700 or NC_011144_1_25713_25213 or NC_011144_1_2878991_2877495 or NC_011144_1_2881995_2880433 or NC_011144_1_3138353_3136779 or NC_011144_1_3489479_3490900 or NC_011144_1_3738703_3737072 or NC_011144_1_726438_727973 | -
Decanoyl-[acyl-carrier protein]:malonyl-CoA C-acyltransferase(decarboxylating, oxoacyl- and enoyl-reducing) | H+ + NADH + (2E)-Decenoyl-[acp] → NAD + Decanoyl-ACP | cytosol | 2.3.1.86 | NC_011144_1_1326487_1327887 or NC_011144_1_1526138_1527742 or NC_011144_1_2136896_2138434 or NC_011144_1_2306868_2308439 or NC_011144_1_23624_22857 or NC_011144_1_2389174_2390700 or NC_011144_1_2878991_2877495 or NC_011144_1_2881995_2880433 or NC_011144_1_3138353_3136779 or NC_011144_1_3489479_3490900 or NC_011144_1_3738703_3737072 or NC_011144_1_726438_727973 | -
Decanoyl-[acyl-carrier protein]:malonyl-[acyl-carrier-protein] C-acyltransferase (decarboxylating) | H+ + Decanoyl-ACP + Malonyl-acyl-carrierprotein- → CO2 + 3-oxododecanoyl-acp + ACP | cytosol | 2.3.1.179, 2.3.1.41 | NC_011144_1_1326487_1327887 or NC_011144_1_1526138_1527742 or NC_011144_1_1760695_1761966 or NC_011144_1_1866326_1865367 or NC_011144_1_2136896_2138434 or NC_011144_1_2306868_2308439 or NC_011144_1_2389174_2390700 or NC_011144_1_25168_23960 or NC_011144_1_2878991_2877495 or NC_011144_1_2881995_2880433 or NC_011144_1_3138353_3136779 or NC_011144_1_3489479_3490900 or NC_011144_1_3738703_3737072 or NC_011144_1_726438_727973 | -
(3R)-3-Hydroxydodecanoyl-[acyl-carrier-protein]:NADP+ oxidoreductase | NADP + D-3-Hydroxydodecanoyl-[acp] ⇌ H+ + NADPH + 3-oxododecanoyl-acp | cytosol | 2.3.1.86 | NC_011144_1_1326487_1327887 or NC_011144_1_1526138_1527742 or NC_011144_1_1759508_1760245 or NC_011144_1_2136896_2138434 or NC_011144_1_2306868_2308439 or NC_011144_1_2389174_2390700 or NC_011144_1_2878991_2877495 or NC_011144_1_2881995_2880433 or NC_011144_1_3138353_3136779 or NC_011144_1_3489479_3490900 or NC_011144_1_3738703_3737072 or NC_011144_1_726438_727973 | -
Tetradecanoyl-[acyl-carrier protein]:malonyl-[acyl-carrier-protein] C-acyltransferase (decarboxylating) | H+ + Myristoyl-ACP + Malonyl-acyl-carrierprotein- → CO2 + 3-oxohexadecanoyl-acp + ACP | cytosol | 2.3.1.179, 2.3.1.41 | NC_011144_1_1326487_1327887 or NC_011144_1_1526138_1527742 or NC_011144_1_1760695_1761966 or NC_011144_1_1866326_1865367 or NC_011144_1_2136896_2138434 or NC_011144_1_2306868_2308439 or NC_011144_1_2389174_2390700 or NC_011144_1_25168_23960 or NC_011144_1_2878991_2877495 or NC_011144_1_2881995_2880433 or NC_011144_1_3138353_3136779 or NC_011144_1_3489479_3490900 or NC_011144_1_3738703_3737072 or NC_011144_1_726438_727973 | -
(3R)-3-Hydroxypalmitoyl-[acyl-carrier-protein]:NADP+ oxidoreductase | NADP + R-3-hydroxypalmitoyl-acyl-carrierprotein- ⇌ H+ + NADPH + 3-oxohexadecanoyl-acp | cytosol | 2.3.1.86 | NC_011144_1_1326487_1327887 or NC_011144_1_1526138_1527742 or NC_011144_1_1759508_1760245 or NC_011144_1_2136896_2138434 or NC_011144_1_2306868_2308439 or NC_011144_1_2389174_2390700 or NC_011144_1_2878991_2877495 or NC_011144_1_2881995_2880433 or NC_011144_1_3138353_3136779 or NC_011144_1_3489479_3490900 or NC_011144_1_3738703_3737072 or NC_011144_1_726438_727973 | -
butyryl-[acyl-carrier protein]:malonyl-[acyl-carrier-protein] C-acyltransferase (decarboxylating) | H+ + Butyryl-ACP + Malonyl-acyl-carrierprotein- → CO2 + 3-Oxohexanoyl-[acp] + ACP | cytosol | 2.3.1.179, 2.3.1.41 | NC_011144_1_1326487_1327887 or NC_011144_1_1526138_1527742 or NC_011144_1_1760695_1761966 or NC_011144_1_1866326_1865367 or NC_011144_1_2136896_2138434 or NC_011144_1_2306868_2308439 or NC_011144_1_2389174_2390700 or NC_011144_1_25168_23960 or NC_011144_1_2878991_2877495 or NC_011144_1_2881995_2880433 or NC_011144_1_3138353_3136779 or NC_011144_1_3489479_3490900 or NC_011144_1_3738703_3737072 or NC_011144_1_726438_727973 | -
(3R)-3-Hydroxyhexanoyl-[acyl-carrier-protein]:NADP+ oxidoreductase | NADP + D-3-Hydroxyhexanoyl-[acp] ⇌ H+ + NADPH + 3-Oxohexanoyl-[acp] | cytosol | 2.3.1.86 | NC_011144_1_1326487_1327887 or NC_011144_1_1526138_1527742 or NC_011144_1_1759508_1760245 or NC_011144_1_2136896_2138434 or NC_011144_1_2306868_2308439 or NC_011144_1_2389174_2390700 or NC_011144_1_2878991_2877495 or NC_011144_1_2881995_2880433 or NC_011144_1_3138353_3136779 or NC_011144_1_3489479_3490900 or NC_011144_1_3738703_3737072 or NC_011144_1_726438_727973 | -
hexanoyl-[acyl-carrier protein]:malonyl-[acyl-carrier-protein] C-acyltransferase (decarboxylating) | H+ + Hexanoyl-ACP + Malonyl-acyl-carrierprotein- → CO2 + 3-oxooctanoyl-acp + ACP | cytosol | 2.3.1.179, 2.3.1.41 | NC_011144_1_1326487_1327887 or NC_011144_1_1526138_1527742 or NC_011144_1_1760695_1761966 or NC_011144_1_1866326_1865367 or NC_011144_1_2136896_2138434 or NC_011144_1_2306868_2308439 or NC_011144_1_2389174_2390700 or NC_011144_1_25168_23960 or NC_011144_1_2878991_2877495 or NC_011144_1_2881995_2880433 or NC_011144_1_3138353_3136779 or NC_011144_1_3489479_3490900 or NC_011144_1_3738703_3737072 or NC_011144_1_726438_727973 | -
(3R)-3-Hydroxyoctanoyl-[acyl-carrier-protein]:NADP+ oxidoreductase | NADP + (R)-3-Hydroxyoctanoyl-[acyl-carrier protein] ⇌ H+ + NADPH + 3-oxooctanoyl-acp | cytosol | 2.3.1.86 | NC_011144_1_1326487_1327887 or NC_011144_1_1526138_1527742 or NC_011144_1_1759508_1760245 or NC_011144_1_2136896_2138434 or NC_011144_1_2306868_2308439 or NC_011144_1_2389174_2390700 or NC_011144_1_2878991_2877495 or NC_011144_1_2881995_2880433 or NC_011144_1_3138353_3136779 or NC_011144_1_3489479_3490900 or NC_011144_1_3738703_3737072 or NC_011144_1_726438_727973 | -
3-oxoacyl-[acyl-carrier-protein] synthase (n-C12:1) | H+ + Malonyl-acyl-carrierprotein- + cis-dec-3-enoyl-[acyl-carrier protein] → CO2 + ACP + 3-oxo-cis-dodec-5-enoyl-[acyl-carrier protein] | cytosol | 2.3.1.179, 2.3.1.41 | NC_011144_1_1760695_1761966 or NC_011144_1_25168_23960 | -
3-oxoacyl-[acyl-carrier-protein] reductase (n-C12:1) | H+ + NADPH + 3-oxo-cis-dodec-5-enoyl-[acyl-carrier protein] ⇌ NADP + (R)-3-hydroxy-cis-dodec-5-enoyl-[acyl-carrier protein] | cytosol | 1.1.1.100 | NC_011144_1_1759508_1760245 | -
3-hydroxyacyl-[acyl-carrier-protein] dehydratase (n-C12:1) | (R)-3-hydroxy-cis-dodec-5-enoyl-[acyl-carrier protein] → H2O + trans-3-cis-5-dodecenoyl-[acyl-carrier protein] | cytosol | 4.2.1.59, 4.2.1.58, 4.2.1.60, 4.2.1.61 | NC_011144_1_25713_25213 | -
enoyl-[acyl-carrier-protein] reductase (NADH) (n-C12:1) | H+ + NADH + trans-3-cis-5-dodecenoyl-[acyl-carrier protein] ⇌ NAD + cis-dodec-5-enoyl-[acyl-carrier protein] | cytosol | 1.3.1.9 | NC_011144_1_23624_22857 | -
3-oxoacyl-[acyl-carrier-protein] synthase (n-C14:1) | H+ + Malonyl-acyl-carrierprotein- + cis-dodec-5-enoyl-[acyl-carrier protein] → CO2 + ACP + 3-oxo-cis-myristol-7-eoyl-[acyl-carrier protein] | cytosol | 2.3.1.179, 2.3.1.41 | NC_011144_1_1760695_1761966 or NC_011144_1_25168_23960 | -
3-oxoacyl-[acyl-carrier-protein] reductase (n-C14:1) | H+ + NADPH + 3-oxo-cis-myristol-7-eoyl-[acyl-carrier protein] ⇌ NADP + (R)-3-hydroxy-cis-myristol-7-eoyl-[acyl-carrier protein] | cytosol | 1.1.1.100 | NC_011144_1_1759508_1760245 | -
3-hydroxyacyl-[acyl-carrier-protein] dehydratase (n-C14:1) | (R)-3-hydroxy-cis-myristol-7-eoyl-[acyl-carrier protein] → H2O + trans-3-cis-7-myristoleoyl-[acyl-carrier protein] | cytosol | 4.2.1.59, 4.2.1.58, 4.2.1.60, 4.2.1.61 | NC_011144_1_25713_25213 | -
enoyl-[acyl-carrier-protein] reductase (NADH) (n-C14:1) | H+ + NADH + trans-3-cis-7-myristoleoyl-[acyl-carrier protein] ⇌ NAD + Tetradecenoyl-ACP | cytosol | 1.3.1.9 | NC_011144_1_23624_22857 | -
3-oxoacyl-[acyl-carrier-protein] synthase (n-C16:1) | H+ + Malonyl-acyl-carrierprotein- + Tetradecenoyl-ACP → CO2 + ACP + 3-oxo-cis-palm-9-eoyl-[acyl-carrier protein] | cytosol | 2.3.1.179, 2.3.1.41 | NC_011144_1_1760695_1761966 or NC_011144_1_25168_23960 | -
3-oxoacyl-[acyl-carrier-protein] reductase (n-C16:1) | H+ + NADPH + 3-oxo-cis-palm-9-eoyl-[acyl-carrier protein] ⇌ NADP + (R)-3-hydroxy-cis-palm-9-eoyl-[acyl-carrier protein] | cytosol | 1.1.1.100 | NC_011144_1_1759508_1760245 | -
3-hydroxyacyl-[acyl-carrier-protein] dehydratase (n-C16:1) | (R)-3-hydroxy-cis-palm-9-eoyl-[acyl-carrier protein] → H2O + trans-3-cis-9-palmitoleoyl-[acyl-carrier protein] | cytosol | 4.2.1.59, 4.2.1.58, 4.2.1.60, 4.2.1.61 | NC_011144_1_25713_25213 | -
enoyl-[acyl-carrier-protein] reductase (NADH) (n-C16:1) | H+ + NADH + trans-3-cis-9-palmitoleoyl-[acyl-carrier protein] ⇌ NAD + Hexadecenoyl-ACP | cytosol | 1.3.1.9 | NC_011144_1_23624_22857 | -
3-oxoacyl-[acyl-carrier-protein] synthase (n-C18:1) | H+ + Malonyl-acyl-carrierprotein- + Hexadecenoyl-ACP → CO2 + ACP + 3-oxo-cis-vacc-11-enoyl-[acyl-carrier protein] | cytosol | 2.3.1.179, 2.3.1.41 | NC_011144_1_1760695_1761966 or NC_011144_1_25168_23960 | -
3-oxoacyl-[acyl-carrier-protein] reductase (n-C18:1) | H+ + NADPH + 3-oxo-cis-vacc-11-enoyl-[acyl-carrier protein] ⇌ NADP + (R)-3-hydroxy-cis-vacc-11-enoyl-[acyl-carrier protein] | cytosol | 1.1.1.100 | NC_011144_1_1759508_1760245 | -
3-hydroxyacyl-[acyl-carrier-protein] dehydratase (n-C18:1) | (R)-3-hydroxy-cis-vacc-11-enoyl-[acyl-carrier protein] → H2O + trans-3-cis-11-vacceoyl-[acyl-carrier protein] | cytosol | 4.2.1.59, 4.2.1.58, 4.2.1.60, 4.2.1.61 | NC_011144_1_25713_25213 | -
enoyl-[acyl-carrier-protein] reductase (NADH) (n-C18:1) | H+ + NADH + trans-3-cis-11-vacceoyl-[acyl-carrier protein] ⇌ NAD + Octadecenoyl-ACP | cytosol | 1.3.1.9 | NC_011144_1_23624_22857 | -
3-oxoacyl-[acyl-carrier-protein] synthase (n-C18:0) | H+ + Malonyl-acyl-carrierprotein- + Palmitoyl-ACP → CO2 + ACP + 3-Oxooctadecanoyl-[acyl-carrier protein] | cytosol | 2.3.1.179, 2.3.1.41 | NC_011144_1_1760695_1761966 or NC_011144_1_25168_23960 | -
3-oxoacyl-[acyl-carrier-protein] reductase (n-C18:0) | H+ + NADPH + 3-Oxooctadecanoyl-[acyl-carrier protein] ⇌ NADP + R-3-Hydroxyoctadecanoyl-acyl-carrierprotein- | cytosol | 1.1.1.100 | NC_011144_1_1759508_1760245 | -
3-hydroxyacyl-[acyl-carrier-protein] dehydratase (n-C18:0) | R-3-Hydroxyoctadecanoyl-acyl-carrierprotein- → H2O + trans-octadec-2-enoyl-[acyl-carrier protein] | cytosol | 4.2.1.59, 4.2.1.58, 4.2.1.60, 4.2.1.61 | NC_011144_1_25713_25213 | -
b-ketoacyl synthetase (Iso-C14:0) | 12 H+ + 8 NADPH + 4 Malonyl-acyl-carrierprotein- + Iso-C6:0 ACP → 4 CO2 + 4 H2O + 8 NADP + 4 ACP + Iso-C14:0 ACP | cytosol | 2.3.1.179, 2.3.1.41 | NC_011144_1_1760695_1761966 or NC_011144_1_25168_23960 | -
b-ketoacyl synthetase (Iso-C15:0) | 12 H+ + 8 NADPH + 4 Malonyl-acyl-carrierprotein- + Iso-C7:0 ACP → 4 CO2 + 4 H2O + 8 NADP + 4 ACP + iso-C15:0 ACP | cytosol | 2.3.1.179, 2.3.1.41 | NC_011144_1_1760695_1761966 or NC_011144_1_25168_23960 | -
b-ketoacyl synthetase (C15:0) | 15 H+ + 10 NADPH + 5 Malonyl-acyl-carrierprotein- + Fatty Acid (n-C5:0 ACP) → 5 CO2 + 5 H2O + 10 NADP + 5 ACP + pentadecanoyl-ACP (n-C15:0ACP) | cytosol | 2.3.1.179, 2.3.1.41 | NC_011144_1_1760695_1761966 or NC_011144_1_25168_23960 | -
b-ketoacyl synthetase (Iso-C16:0) | 15 H+ + 10 NADPH + 5 Malonyl-acyl-carrierprotein- + Iso-C6:0 ACP → 5 CO2 + 5 H2O + 10 NADP + 5 ACP + Iso-C16:0 ACP | cytosol | 2.3.1.179, 2.3.1.41 | NC_011144_1_1760695_1761966 or NC_011144_1_25168_23960 | -
b-ketoacyl synthetase (C17:0) | 18 H+ + 12 NADPH + 6 Malonyl-acyl-carrierprotein- + Fatty Acid (n-C5:0 ACP) → 6 CO2 + 6 H2O + 12 NADP + 6 ACP + heptadecanoyl-ACP (n-C17:0ACP) | cytosol | 2.3.1.179, 2.3.1.41 | NC_011144_1_1760695_1761966 or NC_011144_1_25168_23960 | -
MALONYL-ACPDECARBOX-RXN | H+ + Malonyl-acyl-carrierprotein- → CO2 + Acetyl-ACP | cytosol | 2.3.1.179, 2.3.1.41 | NC_011144_1_1760695_1761966 or NC_011144_1_25168_23960 | -
(3R)-3-Hydroxybutanoyl-[acyl-carrier-protein] hydro-lyase | (R)-3-Hydroxybutanoyl-[acyl-carrier protein] → H2O + But-2-enoyl-[acyl-carrier protein] | cytosol | 4.2.1.59, 4.2.1.58, 4.2.1.60, 4.2.1.61 | NC_011144_1_25713_25213 | -
Butyryl-[acyl-carrier protein]:malonyl-CoA C-acyltransferase(decarboxylating, oxoacyl- and enoyl-reducing) | H+ + NADH + But-2-enoyl-[acyl-carrier protein] → NAD + Butyryl-ACP | cytosol | 2.3.1.86 | NC_011144_1_1326487_1327887 or NC_011144_1_1526138_1527742 or NC_011144_1_2136896_2138434 or NC_011144_1_2306868_2308439 or NC_011144_1_23624_22857 or NC_011144_1_2389174_2390700 or NC_011144_1_2878991_2877495 or NC_011144_1_2881995_2880433 or NC_011144_1_3138353_3136779 or NC_011144_1_3489479_3490900 or NC_011144_1_3738703_3737072 or NC_011144_1_726438_727973 | -
3-hydroxyacyl-[acyl-carrier-protein] dehydratase (n-C4:0) | (R)-3-Hydroxyacyl-[acyl-carrier protein] ⇌ H2O + But-2-enoyl-[acyl-carrier protein] | cytosol | 4.2.1.59, 4.2.1.58, 4.2.1.60, 4.2.1.61 | NC_011144_1_25713_25213 | -
(3R)-3-Hydroxybutanoyl-[acyl-carrier-protein] hydro-lyase | D-3-Hydroxyhexanoyl-[acp] ⇌ H2O + (2E)-Hexenoyl-[acp] | cytosol | 2.3.1.86 | NC_011144_1_1326487_1327887 or NC_011144_1_1526138_1527742 or NC_011144_1_2136896_2138434 or NC_011144_1_2306868_2308439 or NC_011144_1_2389174_2390700 or NC_011144_1_25713_25213 or NC_011144_1_2878991_2877495 or NC_011144_1_2881995_2880433 or NC_011144_1_3138353_3136779 or NC_011144_1_3489479_3490900 or NC_011144_1_3738703_3737072 or NC_011144_1_726438_727973 | -
Hexanoyl-[acyl-carrier protein]:malonyl-CoA C-acyltransferase(decarboxylating, oxoacyl- and enoyl-reducing) | H+ + NADH + (2E)-Hexenoyl-[acp] → NAD + Hexanoyl-ACP | cytosol | 2.3.1.86 | NC_011144_1_1326487_1327887 or NC_011144_1_1526138_1527742 or NC_011144_1_2136896_2138434 or NC_011144_1_2306868_2308439 or NC_011144_1_23624_22857 or NC_011144_1_2389174_2390700 or NC_011144_1_2878991_2877495 or NC_011144_1_2881995_2880433 or NC_011144_1_3138353_3136779 or NC_011144_1_3489479_3490900 or NC_011144_1_3738703_3737072 or NC_011144_1_726438_727973 | -
(3R)-3-Hydroxypalmitoyl-[acyl-carrier-protein] hydro-lyase | R-3-hydroxypalmitoyl-acyl-carrierprotein- ⇌ H2O + (2E)-Hexadecenoyl-[acp] | cytosol | 2.3.1.86 | NC_011144_1_1326487_1327887 or NC_011144_1_1526138_1527742 or NC_011144_1_2136896_2138434 or NC_011144_1_2306868_2308439 or NC_011144_1_2389174_2390700 or NC_011144_1_25713_25213 or NC_011144_1_2878991_2877495 or NC_011144_1_2881995_2880433 or NC_011144_1_3138353_3136779 or NC_011144_1_3489479_3490900 or NC_011144_1_3738703_3737072 or NC_011144_1_726438_727973 | -
Hexadecanoyl-[acyl-carrier protein]:malonyl-CoA C-acyltransferase(decarboxylating, oxoacyl- and enoyl-reducing) | H+ + NADH + (2E)-Hexadecenoyl-[acp] → NAD + hexadecanoyl-acp | cytosol | 2.3.1.86 | NC_011144_1_1326487_1327887 or NC_011144_1_1526138_1527742 or NC_011144_1_2136896_2138434 or NC_011144_1_2306868_2308439 or NC_011144_1_23624_22857 or NC_011144_1_2389174_2390700 or NC_011144_1_2878991_2877495 or NC_011144_1_2881995_2880433 or NC_011144_1_3138353_3136779 or NC_011144_1_3489479_3490900 or NC_011144_1_3738703_3737072 or NC_011144_1_726438_727973 | -
trans hexadecenoyl-[acp] reductase | H+ + NADH + (2E)-Hexadecenoyl-[acp] → NAD + Palmitoyl-ACP | cytosol | 1.3.1.9 | NC_011144_1_23624_22857 | -
(3R)-3-Hydroxybutanoyl-[acyl-carrier-protein] hydro-lyase | (R)-3-Hydroxyoctanoyl-[acyl-carrier protein] → H2O + (2E)-Octenoyl-[acp] | cytosol | 2.3.1.86 | NC_011144_1_1326487_1327887 or NC_011144_1_1526138_1527742 or NC_011144_1_2136896_2138434 or NC_011144_1_2306868_2308439 or NC_011144_1_2389174_2390700 or NC_011144_1_25713_25213 or NC_011144_1_2878991_2877495 or NC_011144_1_2881995_2880433 or NC_011144_1_3138353_3136779 or NC_011144_1_3489479_3490900 or NC_011144_1_3738703_3737072 or NC_011144_1_726438_727973 | -
Octanoyl-[acyl-carrier protein]:malonyl-CoA C-acyltransferase(decarboxylating, oxoacyl- and enoyl-reducing) | H+ + NADH + (2E)-Octenoyl-[acp] → NAD + Octanoyl-ACP | cytosol | 2.3.1.86 | NC_011144_1_1326487_1327887 or NC_011144_1_1526138_1527742 or NC_011144_1_2136896_2138434 or NC_011144_1_2306868_2308439 or NC_011144_1_23624_22857 or NC_011144_1_2389174_2390700 or NC_011144_1_2878991_2877495 or NC_011144_1_2881995_2880433 or NC_011144_1_3138353_3136779 or NC_011144_1_3489479_3490900 or NC_011144_1_3738703_3737072 or NC_011144_1_726438_727973 | -
(3R)-3-Hydroxypalmitoyl-[acyl-carrier-protein] hydro-lyase | HMA ⇌ H2O + (2E)-Tetradecenoyl-[acp] | cytosol | 2.3.1.86 | NC_011144_1_1326487_1327887 or NC_011144_1_1526138_1527742 or NC_011144_1_2136896_2138434 or NC_011144_1_2306868_2308439 or NC_011144_1_2389174_2390700 or NC_011144_1_25713_25213 or NC_011144_1_2878991_2877495 or NC_011144_1_2881995_2880433 or NC_011144_1_3138353_3136779 or NC_011144_1_3489479_3490900 or NC_011144_1_3738703_3737072 or NC_011144_1_726438_727973 | -
Tetradecanoyl-[acyl-carrier protein]:malonyl-CoA C-acyltransferase(decarboxylating, oxoacyl- and enoyl-reducing) | H+ + NADH + (2E)-Tetradecenoyl-[acp] → NAD + Myristoyl-ACP | cytosol | 2.3.1.86 | NC_011144_1_1326487_1327887 or NC_011144_1_1526138_1527742 or NC_011144_1_2136896_2138434 or NC_011144_1_2306868_2308439 or NC_011144_1_23624_22857 or NC_011144_1_2389174_2390700 or NC_011144_1_2878991_2877495 or NC_011144_1_2881995_2880433 or NC_011144_1_3138353_3136779 or NC_011144_1_3489479_3490900 or NC_011144_1_3738703_3737072 or NC_011144_1_726438_727973 | -
acyl-[acyl-carrier-protein]:NAD+ oxidoreductase | H+ + NADH + trans-2,3-Dehydroacyl-[acyl-carrier protein] → NAD + Acyl-[acyl-carrier protein] | cytosol | 1.3.1.9 | NC_011144_1_23624_22857 | -
S-Adenosyl-L-methionine:unsaturated-phospholipid methyltransferase (cyclizing) | S-Adenosyl-L-methionine + Phospholipid olefinic fatty acid → H+ + S-Adenosyl-homocysteine + Phospholipid cyclopropane fatty acid | cytosol | 2.1.1.79 | NC_011143_1_227170_226007 or NC_011144_1_3610011_3608857 | -
(3R)-3-Hydroxypalmitoyl-[acyl-carrier protein] hydro-lyase | R-3-hydroxypalmitoyl-acyl-carrierprotein- ⇌ H2O + 2-Hexadecenoyl-[acyl-carrier protein] | cytosol | 4.2.1.59, 4.2.1.58, 4.2.1.60, 4.2.1.61 | NC_011144_1_25713_25213 | -
rxn07579 | H+ + NADH + (2E)-Octadecenoyl-[acp] → NAD + Stearoyl-[acyl-carrier protein] | cytosol | 1.3.1.9 | NC_011144_1_23624_22857 | -
cyclopropane fatty acid synthase (Phosphatidylethanolamine, n-C16:0) | 2 S-Adenosyl-L-methionine + phosphatidylethanolamine dihexadec-9enoyl → 3 H+ + 2 S-Adenosyl-homocysteine + cyclopropane phosphatidylethanolamine dihexadec-9,10-cyclo-anoyl | cytosol | 2.1.1.79 | NC_011143_1_227170_226007 or NC_011144_1_3610011_3608857 | -
cyclopropane fatty acid synthase (Phosphatidylglycerol, n-C16:0) | 2 S-Adenosyl-L-methionine + Phosphatidylglycerol dihexadec-9-enoyl → 2 H+ + 2 S-Adenosyl-homocysteine + cyclopropane phosphatidylglycerol dihexadec-9,10-cyclo-anoyl | cytosol | 2.1.1.79 | NC_011143_1_227170_226007 or NC_011144_1_3610011_3608857 | -
cyclopropane fatty acid synthase (Phosphatidylethanolamine, n-C18:0) | 2 S-Adenosyl-L-methionine + phosphatidylethanolamine dioctadec-11-enoyl → 3 H+ + 2 S-Adenosyl-homocysteine + cyclopropane phosphatidylethanolamine dioctadec-11,12-cyclo-anoyl | cytosol | 2.1.1.79 | NC_011143_1_227170_226007 or NC_011144_1_3610011_3608857 | -
cyclopropane fatty acid synthase (Phosphatidylglycerol, n-C18:0) | 2 S-Adenosyl-L-methionine + Phosphatidylglycerol dioctadec-11-enoyl → 2 H+ + 2 S-Adenosyl-homocysteine + cyclopropane phosphatidylglycerol dioctadec-11,12-cyclo-anoyl | cytosol | 2.1.1.79 | NC_011143_1_227170_226007 or NC_011144_1_3610011_3608857 | -
butanoyl-CoA:carbon-dioxide ligase (ADP-forming) | 4 H+ + ATP + H2CO3 + Butyryl-CoA → ADP + Phosphate + Ethylmalonyl-CoA | cytosol | 6.4.1.3 | (NC_011144_1_1450201_1451730 or NC_011144_1_2940698_2942104 or NC_011144_1_3446773_3448362 or NC_011144_1_3477244_3473972) and NC_011144_1_1454632_1456599 | -
6-O-mycolyl-trehalose-6-phosphatase | H2O + 6-O-mycolyl-trehalose-6-phosphate-c0 → Phosphate + alpha,alpha'-Trehalose 6-mycolate | cytosol | 3.1.3.12 | - | -
6-O-cis-methoxy-mycolyl-trehalose-6-phosphatase | H2O + 6-O-cis-methoxy-mycolyl-trehalose 6-phosphate → Phosphate + trehalose-cis-methoxy-mono-mycolate | cytosol | 3.1.3.12 | - | -
6-O-trans-methoxy-mycolyl-trehalose-6-phosphatase | H2O + 6-O-trans-methoxy-mycolyl-trehalose 6-phosphate → Phosphate + trehalose-trans-methoxy-mono-mycolate | cytosol | 3.1.3.12 | - | -
6-O-cis-keto-mycolyl-trehalose-6-phosphatase | H2O + 6-O-cis-keto-mycolyl-trehalose 6-phosphate → Phosphate + trehalose-cis-keto-mono-mycolate | cytosol | 3.1.3.12 | - | -
6-O-trans-keto-mycolyl-trehalose-6-phosphatase | H2O + 6-O-trans-keto-mycolyl-trehalose 6-phosphate → Phosphate + trehalose-trans-keto-mono-mycolate | cytosol | 3.1.3.12 | - | -

Genes: NC_011144_1_1450201_1451730, NC_011144_1_2940698_2942104, NC_011144_1_3446773_3448362, NC_011144_1_3477244_3473972, NC_011144_1_1454632_1456599, NC_011144_1_1326487_1327887, NC_011144_1_1526138_1527742, NC_011144_1_2136896_2138434, NC_011144_1_2306868_2308439, NC_011144_1_23624_22857, NC_011144_1_2389174_2390700, NC_011144_1_2878991_2877495, NC_011144_1_2881995_2880433, NC_011144_1_3138353_3136779, NC_011144_1_3489479_3490900, NC_011144_1_3738703_3737072, NC_011144_1_726438_727973, NC_011144_1_25713_25213, NC_011144_1_1759508_1760245, NC_011144_1_1760695_1761966, NC_011144_1_1866326_1865367, NC_011144_1_25168_23960, NC_011144_1_1866329_1865364, NC_011143_1_227170_226007, NC_011144_1_3610011_3608857

Subsystem: mycolate biosynthesis